One subsystem of AGORA2 Escherichia coli DEC8A, a genome-scale metabolic model of Escherichia coli DEC8A, version 2.01: 13 reactions and 21 genes.

1. S-Alkyl-L-cysteine S-oxide alkyl-sulfenate-lyase
   S-Alkyl-L-cysteine S-oxide <=> 2-aminoacrylic acid + Alkyl sulfenate  (cytosol)
   Genes: ECDEC8A_RS09845 or WP_001341873.1

2. Adenosine phosphosulfate reductase (Menaquinol), EC 1.8.4.8
   Menaquinol 8 + Phosphoadenosine phosphosulfate => 2 H+ + Menaquinone 8 + adenosine 3,5-bismonophosphate(4-) + Sulfite  (cytosol)
   Genes: 868170.3.3296_12.peg

3. sulfite reductase (NADPH2), EC 1.8.1.2
   5 H+ + 3 NADPH + Sulfite => 3 H2O + Hydrogen sulfide + 3 NADP+  (cytosol)
   Genes: 868170.3.3297_14.peg or 868170.3.3298_15.peg

4. Thiosulfate thiol sulfurtransferase
   2 Reduced glutathione + thiosulfate(2-) <=> Oxidized glutathione + Hydrogen sulfide + Sulfite  (cytosol)
   Genes: WP_000144575.1

5. Thiosulfate Sulfurtransferase, EC 2.8.1.1
   hydrogen cyanide + thiosulfate(2-) <=> H+ + Sulfite + thiocyanate  (cytosol)
   Genes: ECDEC8A_RS07915

6. thiol-containing-reductant:hydroperoxide oxidoreductase
   2 Aryl thiol + Hydroperoxide <=> H2O + alcohol + Oxidized thiol-containing reductant (R-S-S-R)  (cytosol)
   Genes: WP_001068682.1

7. S-Methyl-3-phospho-1-thio-D-glycerate phosphohydrolase
   H2O + S-Methyl-3-phospho-1-thio-D-glycerate <=> H+ + S-Methyl-1-thio-D-glycerate + phosphate  (cytosol)
   Genes: ECDEC8A_RS08115 or WP_001031729.1

8. Sulfoacetaldehyde acetyltransferase, EC 2.3.3.15
   phosphate + Sulfoacetaldehyde => Acetyl phosphate + H+ + Sulfite  (cytosol)
   Genes: WP_001285912.1 or ECDEC8A_RS23455

9. Sulfate adenyltransferase, EC 2.7.7.4
   ATP + GTP + H2O + sulfate => 5-adenylyl sulfate(2-) + GDP + phosphate + Diphosphate  (cytosol)
   Genes: (WP_000372108.1 or ECDEC8A_RS11275) and ECDEC8A_RS11280

10. Taurine dioxygenase, EC 1.14.11.17
   2-Oxoglutarate + O2 + Taurine => Aminoacetaldehyde + CO2 + H+ + Sulfite + Succinate  (cytosol)
   Genes: ECDEC8A_RS23300

11. FMN-dependent monooxygenase taurine
   Reduced FMN + O2 + Taurine => Aminoacetaldehyde + FMN + H2O + H+ + Sulfite  (cytosol)
   Genes: WP_000055996.1 or ECDEC8A_RS20615

12. AMP,sulfite:thioredoxin-disulfide oxidoreductase(adenosine-5-phosphosulfate-forming), EC 1.8.4.10
   H2O + Phosphoadenosine phosphosulfate + Reduced thioredoxin => AMP + 2 H+ + phosphate + Sulfite + Oxidized thioredoxin  (cytosol)
   Genes: ECDEC8A_RS11230 and unknown gene

13. Thioredoxin reductase (EC 1.8.1.9)
   H+ + NADPH + Oxidized thioredoxin <=> NADP+ + Reduced thioredoxin  (cytosol)
   Genes: WP_000537418.1 or ECDEC8A_RS20845

Genes: ECDEC8A_RS09845, WP_001341873.1, 868170.3.3296_12.peg, WP_001068682.1, ECDEC8A_RS08115, WP_001031729.1, ECDEC8A_RS11230, WP_001285912.1, ECDEC8A_RS23455, WP_000372108.1, ECDEC8A_RS11275, ECDEC8A_RS11280, 868170.3.3297_14.peg, 868170.3.3298_15.peg, ECDEC8A_RS23300, WP_000055996.1, ECDEC8A_RS20615, ECDEC8A_RS07915, WP_000537418.1, ECDEC8A_RS20845, WP_000144575.1

Subsystem: Sulfur metabolism